AGORA 1.03 Escherichia sp. 4_1_40B, a genome-scale metabolic model of Escherichia sp. 4_1_40B: subsystems with one or two reactions

Aminobenzoate degradation
1. 4-Nitrophenyl phosphate phosphohydrolase
   4-nitrophenyl phosphate(2-) + H2O → H+ + phosphate + 4-Hydroxynitrobenzene, p-Nitrophenol  (cytosol)
   Genes: 457401.3.peg.2287

Tropane, piperidine and pyridine alkaloid biosynthesis
1. 2-Aminoadipate 6-semialdehyde, EC 1.2.1.31, 1.4.1.18
   L-allysine → H2O + H+ + 1-piperideine-6-carboxylate  (cytosol)

beta-Alanine metabolism
1. Aminobutyraldehyde Dehydrogenase, EC 1.2.1.-, 1.2.1.19, 1.2.1.3
   4-Aminobutanal + H2O + NAD+ → 4-Aminobutanoate + 2 H+ + NADH  (cytosol)
   Genes: 457401.3.peg.598
2. Aspartate 1-Decarboxylase, EC 4.1.1.11, 4.1.1.15
   L-aspartate(1-) + H+ → beta-alanine + CO2  (cytosol)
   Genes: 457401.3.peg.3633

Miscellaneous
1. Alcohol Dehydrogenase (Methanol), EC 1.1.1.244
   methanol + NAD+ ⇌ formaldehyde + H+ + NADH  (cytosol)
2. Carboxylic Acid Dissociation
   CO2 + H2O ⇌ H+ + Bicarbonate  (cytosol)
   Genes: 457401.3.peg.2327 or 457401.3.peg.3628

Methane metabolism
1. aldehyde dehydrogenase (formaldehyde, NAD), EC 1.2.1.46
   formaldehyde + H2O + NAD+ → Formate + 2 H+ + NADH  (cytosol)

Biosynthesis of siderophore group nonribosomal peptides
1. isochorismatase, EC 3.3.2.1
   H2O + Isochorismate → 2,3-Dihydro-2,3-dihydroxybenzoate + pyruvate  (cytosol)
   Genes: 457401.3.peg.1912
2. 2,3-dihydro-2,3-dihydroxybenzoate dehydrogenase, EC 1.3.1.28
   2,3-Dihydro-2,3-dihydroxybenzoate + NAD+ ⇌ 2,3-Dihydroxybenzoate + H+ + NADH  (cytosol)
   Genes: 457401.3.peg.1911

Nucleotide sugar metabolism
1. Glucose-1-Phosphate Thymidylyltransferase, EC 2.7.7.24
   dTTP + D-Glucose 1-phosphate + H+ → dTDP-glucose(2-) + Diphosphate  (cytosol)
   Genes: 457401.3.peg.2307 or 457401.3.peg.4574
2. DTDPglucose 4, 6-Dehydratase, EC 4.2.1.46
   dTDP-glucose(2-) → dTDP-4-dehydro-6-deoxy-alpha-D-glucose(2-) + H2O  (cytosol)
   Genes: 457401.3.peg.4573

tRNA Charging
1. glutamyl-tRNA reductase, EC 1.2.1.70
   L-Glutamyl-tRNA(Glu) + H+ + NADPH → L-Glutamate 1-semialdehyde + NADP+ + tRNA (Glu)  (cytosol)
   Genes: 457401.3.peg.998
2. Glutamyl-tRNA synthetase, EC 6.1.1, 6.1.1.17, 6.1.1.24
   ATP + L-glutamate(1-) + tRNA (Glu) → AMP + L-Glutamyl-tRNA(Glu) + Diphosphate  (cytosol)
   Genes: 457401.3.peg.1466

Squalene and cholesterol synthesis
1. Isopentenyl-Diphosphate D-Isomerase, EC 5.3.3.2
   Isopentenyl diphosphate ⇌ Dimethylallyl diphosphate  (cytosol)
   Genes: 457401.3.peg.2651 or 457401.3.peg.4701

Lipoate metabolism
1. RE1944, EC 2.7.7.63, 6.3.1.20
   ATP + Lipoate ⇌ lipoyl-AMP(1-) + Diphosphate  (cytosol)
   Genes: 457401.3.peg.3487 and 457401.3.peg.3488

Selenoamino acid metabolism
1. Selenophosphate Synthase, EC 2.7.9.3
   ATP + H2O + Selenide → AMP + phosphate + Selenophosphate  (cytosol)
   Genes: 457401.3.peg.293

Naphthalene degradation
1. Acetyl-CoA:acetoacetyl-CoA transferase, alpha subunit (EC 2.8.3.8)
   Naphthyl-2-methyl-succinic acid + Succinyl-CoA ⇌ Naphthyl-2-methyl-succinyl-CoA + Succinate  (cytosol)
   Genes: (457401.3.peg.1658 and 457401.3.peg.1659) or 457401.3.peg.366 or 457401.3.peg.3859